Inositol phosphate metabolism in Methylobacillus flagellatus (strain KT / ATCC 51484 / DSM 6875)
Subsystem of Path2Models BMID000000141956, a genome-scale metabolic model of Methylobacillus flagellatus (strain KT / ATCC 51484 / DSM 6875). It holds 5 reactions and 4 genes.
The model assigns no subsystems; reactions are grouped by the KEGG pathway of their KEGG reaction, so a group may be only a fragment of its pathway. Arrows are two-way because the pipeline did not curate directions.

reaction | equation | compartment | EC | gene rule | PMID
MNXR5115_i: D-glyceraldehyde-3-phosphate aldose-ketose-isomerase | glycerone phosphate ⇌ D-glyceraldehyde 3-phosphate | intracellular | 5.3.1.1 | Mfla_2064 or MetaCyc_GHWJ_2115_MONOMER | -
MNXR3547_i: 1D-myo-Inositol 4-phosphate phosphohydrolase | H2O + 1D-myo-inositol 4-phosphate(2-) ⇌ myo-inositol + phosphate | intracellular | 3.1.3.25 | Mfla_0813 | -
MNXR3546_i: 1D-myo-Inositol 3-phosphate phosphohydrolase | H2O + 1D-myo-inositol 3-phosphate(2-) ⇌ myo-inositol + phosphate | intracellular | 3.1.3.25 | Mfla_0813 or MetaCyc_GHWJ_836_MONOMER | -
MNXR3542_i: 1D-myo-Inositol 1-phosphate phosphohydrolase | H2O + 1D-myo-inositol 1-phosphate(2-) ⇌ myo-inositol + phosphate | intracellular | 3.1.3.25 | Mfla_0813 or MetaCyc_GHWJ_836_MONOMER | -
MNXR60386_i: 1D-myo-inositol-3-phosphate lyase (isomerizing) | beta-D-glucose 6-phosphate(2-) ⇌ 1D-myo-inositol 3-phosphate(2-) | intracellular | 5.5.1.4 | - | -